One subsystem of model_modified (SysBioChalmers/EnzymeConstrained_humanModels), a genome-scale metabolic model of Homo sapiens: 176 reactions and 119 genes (part 1 of 2).

1. HMR_0448, EC 2.7.1.30
   ATP + glycerol → ADP + sn-glycerol-3-phosphate  (mitochondria)
   Genes: GK5 or GK2 or GK or GK3

2. HMR_0579, EC 2.3.1.15
   acyl-CoA-CL pool + sn-glycerol-3-phosphate → 1-acylglycerol-3P-CL pool + CoA  (mitochondria)
   Genes: GPAM or GPAT3 or GPAT4 or GPAT2

3. HMR_0580, EC 2.3.1.51
   1-acylglycerol-3P-CL pool + acyl-CoA-CL pool → CoA + phosphatidate-CL pool  (mitochondria)
   Genes: ABHD5 or AGPAT4 or MBOAT2 or AGPAT5 or AGPAT3 or AGPAT2 or MBOAT1 or LCLAT1 or AGPAT1

4. HMR_0581, EC 2.7.7.41
   CTP + phosphatidate-CL pool → CDP-diacylglycerol-CL pool + PPi  (mitochondria)
   Genes: CDS2 or CDS1

5. CDP-Diacylglycerol-Glycerol-3-Phosphate 3-Phosphatidyltransferase, EC 2.7.8.5
   CDP-diacylglycerol-CL pool + sn-glycerol-3-phosphate → CMP + PGP-CL pool  (mitochondria)
   Genes: PGS1

6. HMR_0584, EC 3.1.3.27
   H2O + PGP-CL pool → PG-CL pool + Pi  (mitochondria)

7. CDP-Diacylglycerol:Phosphatidylglycerol 3-Phosphatidyltransferase, EC 2.7.8.-
   CDP-diacylglycerol-CL pool + PG-CL pool → CL pool + CMP  (mitochondria)
   Genes: CRLS1

8. HMR_0450, EC 2.7.1.30
   ATP + glycerol → ADP + sn-glycerol-3-phosphate  (cytosol)
   Genes: GK5 or GK2 or GK or GK3

9. Phosphatidyl-CMP: Glycerophosphate Phosphatidyltransferase, EC 2.7.8.11
   CDP-diacylglycerol-LD-PI pool + sn-glycerol-3-phosphate → CMP + H+ + PGP-CL pool  (cytosol)
   Genes: PGS1
   Evidence: PMID 10799718

10. Phosphatidylglycerol Phosphate Phosphatase (Homo Sapiens), EC 3.1.3.27
   H2O + PGP-CL pool → Pi + PG-CL pool  (cytosol)
   Genes: PTPMT1
   Evidence: PMID 10799718

11. Cardiolipin Synthase (Homo Sapiens), EC 2.3.1.21
   CDP-diacylglycerol-LD-PI pool + PG-CL pool → CL pool + CMP + H+  (cytosol)
   Genes: CRLS1
   Evidence: PMID 10799718

12. HMR_0478, EC 1.1.1.94
   DHAP + H+ + NADPH → NADP+ + sn-glycerol-3-phosphate  (cytosol)
   Genes: GPD1

13. HMR_0479, EC 1.1.1.8
   DHAP + H+ + NADH → NAD+ + sn-glycerol-3-phosphate  (cytosol)
   Genes: GPD1L or GPD1

14. HMR_0481, EC 1.1.1.8
   DHAP + H+ + NADH → NAD+ + sn-glycerol-3-phosphate  (peroxisome)
   Genes: GPD1L or GPD1

15. HMR_0483, EC 1.1.5.3
   DHAP [cytosol] + ubiquinol [mitochondria] → sn-glycerol-3-phosphate [cytosol] + ubiquinone [mitochondria]
   Genes: GPD2

16. HMR_0482, EC 1.1.5.3
   DHAP + FADH2 → FAD + sn-glycerol-3-phosphate  (cytosol)
   Genes: GPD2

17. HMR_0589, EC 2.3.1.51
   1-acylglycerol-3P-LD-PC pool + acyl-CoA-LD-PC pool → CoA + phosphatidate-LD-PC pool  (cytosol)
   Genes: ABHD5 or AGPAT4 or MBOAT2 or AGPAT5 or AGPAT3 or AGPAT2 or MBOAT1 or LCLAT1 or AGPAT1

18. Phosphatidate Phosphatase, EC 3.1.3.4
   H2O + phosphatidate-LD-PC pool → 1,2-diacylglycerol-LD-PC pool + Pi  (cytosol)
   Genes: PLPP1 or LPIN2 or PLPPR2 or PLPPR4 or PLPPR3 or LPIN3 or LPIN1 or PLPP2 or PLPP5 or PLPP3 or PLPP4

19. Diacylglycerol Cholinephosphotransferase, EC 2.7.8.2
   1,2-diacylglycerol-LD-PC pool + CDP-choline + H+ → CMP + PC-LD pool  (cytosol)
   Genes: CHPT1 or CEPT1

20. HMR_0623, EC 2.7.8.29
   PC-LD pool + serine → choline + PS-LD pool  (cytosol)
   Genes: PTDSS1

21. HMR_0636, EC 2.7.1.32
   ATP + choline → ADP + phosphocholine  (cytosol)
   Genes: CHKB or CHKA

22. HMR_0638, EC 2.7.7.15
   CTP + phosphocholine → CDP-choline + H+ + PPi  (cytosol)
   Genes: PCYT1B or PCYT1A

23. HMR_0468, EC 2.7.8.2
   1,2-diacylglycerol-bile-PC pool + CDP-choline + H+ → bile-PC pool + CMP  (cytosol)
   Genes: CHPT1 or CEPT1

24. HMR_8424, EC 3.1.3.75
   H2O + phosphocholine → choline + Pi  (cytosol)
   Genes: PHOSPHO1

25. HMR_0640, EC 2.3.1.6
   acetyl-CoA + choline → acetylcholine + CoA  (cytosol)
   Genes: CHAT

26. Acetylcholinesterase, EC 3.1.1.7, 3.1.1.8
   acetylcholine + H2O → acetate + choline  (cytosol)
   Genes: ACHE or BCHE

27. HMR_0627, EC 4.1.1.65
   PS-LD pool → CO2 + PE-LD pool  (cytosol)
   Genes: PISD

28. HMR_0622, EC 2.7.8.29
   PE-LD pool + serine → ethanolamine + PS-LD pool  (cytosol)
   Genes: PTDSS2

29. HMR_0648, EC 2.7.1.82
   ATP + ethanolamine → ADP + ethanolamine-phosphate  (cytosol)
   Genes: CHKB or CHKA or ETNK1 or ETNK2

30. HMR_0649, EC 3.1.3.75
   ethanolamine-phosphate + H2O → ethanolamine + Pi  (cytosol)
   Genes: PHOSPHO1

31. HMR_0651, EC 2.7.7.14
   CTP + ethanolamine-phosphate → CDP-ethanolamine + PPi  (cytosol)
   Genes: PCYT2

32. Ethanolaminephosphotransferase, EC 2.7.8.1
   1,2-diacylglycerol-LD-PE pool + CDP-ethanolamine → CMP + PE-LD pool  (cytosol)
   Genes: CEPT1 or SELENOI

33. Phospholipase D, EC 3.1.4.4
   H2O + PE-LD pool → ethanolamine + phosphatidate-LD-PE pool  (cytosol)
   Genes: PLD1 or PLD3 or PLD2 or PLD4

34. Phosphatidate Phosphatase, EC 3.1.3.4
   H2O + phosphatidate-LD-PE pool → 1,2-diacylglycerol-LD-PE pool + Pi  (cytosol)
   Genes: PLPP1 or LPIN2 or PLPPR2 or PLPPR4 or PLPPR3 or LPIN3 or LPIN1 or PLPP2 or PLPP5 or PLPP3 or PLPP4

35. HMR_0643, EC 3.1.1.4
   H2O + PE-LD pool → 1-acyl-PE pool + fatty acid-LD-PE pool  (cytosol)
   Genes: PLA2G10 or PLA2G3 or PLA2G4C or PLA2G4A or PLA2G2D or PLA2G12A or PLA2G5 or PLA2G12B or PLA2G2F or PLA2G4D or PLB1 or PLA2G4F or JMJD7-PLA2G4B or PLA2G1B or PLAAT3 or PLA2G6 or PLA2G2C or PLA2G4E or PLA2G2A or PLA2G2E or PLA2G4B

36. HMR_0644, EC 2.3.1.23
   1-acyl-PE pool + acyl-CoA-LD-PE pool → CoA + PE-LD pool  (cytosol)
   Genes: LPCAT2 or LPCAT3 or LPCAT1 or LPCAT4

37. S-Adenosyl-L-Methionine:Phosphatidylethanolamine N-Methyltransferase, EC 2.1.1.17
   PE-LD pool + SAM → PE-NME-LD pool + SAH  (cytosol)
   Genes: PEMT

38. S-Adenosyl-L-Methionine:Phosphatidyl-N-Methylethanolamine N-Methyltransferase, EC 2.1.1.17
   PE-NME-LD pool + SAM → PPE-NME2-LD pool + SAH  (cytosol)
   Genes: PEMT

39. S-Adenosyl-L-Methionine:Phosphatidyl-N-Dimethylethanolamine N-Methyltransferase, EC 2.1.1.17
   H+ + PPE-NME2-LD pool + SAM → PC-LD pool + SAH  (cytosol)
   Genes: PEMT

40. Phospholipase D, EC 3.1.4.4
   H2O + PC-LD pool → choline + phosphatidate-LD-PC pool  (cytosol)
   Genes: PLD1 or PLD3 or PLD2 or PLD4 or PLD6

41. HMR_0630, EC 3.1.1.4
   H2O + PC-LD pool → 2-lysolecithin pool + fatty acid-LD-PC pool  (cytosol)
   Genes: PLA2G10 or PLA2G3 or PLA2G4C or PLA2G4A or PLA2G2D or PLA2G12A or PLA2G5 or PLA2G12B or PLA2G2F or PLA2G4D or PLB1 or PLA2G4F or JMJD7-PLA2G4B or PLA2G1B or PLAAT3 or PLA2G6 or PLA2G2C or PLA2G4E or PLA2G2A or PLA2G2E or PLA2G4B

42. HMR_0632, EC 2.3.1.23
   2-lysolecithin pool + acyl-CoA-LD-PC pool → CoA + PC-LD pool  (cytosol)
   Genes: LPCAT2 or LPCAT3 or LPCAT1 or LPCAT4

43. Phosphatidylcholine:Sterol O-Acyltransferase, EC 2.3.1.43
   cholesterol + PC-LD pool → 2-lysolecithin pool + cholesterol-ester pool  (cytosol)
   Genes: LCAT

44. HMR_0633, EC 3.1.1.5
   2-lysolecithin pool + H2O → fatty acid-LD-PC pool + sn-glycerol-3-PC  (cytosol)
   Genes: LYPLA2 or PNPLA6 or PLA2G15 or LGALS13 or CLC or PLA2G4A or LYPLA1 or PNPLA7 or PNPLA8 or PLB1 or ASPG or CLCF1

45. HMR_0635, EC 3.1.4.2
   H2O + sn-glycerol-3-PC → choline + sn-glycerol-3-phosphate  (cytosol)
   Genes: GPCPD1

46. Glycerophosphocholine Phosphodiesterase, EC 3.1.4.2
   H2O + sn-glycerol-3-PC → choline + H+ + Glycerol 2-Phosphate  (cytosol)
   Genes: GPCPD1
   Evidence: PMID 182119, 3829393

47. Lysophospholipase
   2-lysolecithin pool + H2O → H+ + sn-glycerol-3-PC + R Total  (cytosol)
   Genes: LGALS13 or CLC or PLA2G4A
   Evidence: PMID 9430701

48. Phospholipase A2, EC 3.1.1.4
   H2O + PC-LD pool → 2-lysolecithin pool + H+ + R Total 2 Position  (cytosol)
   Genes: PLA2G3 or PLA2G4A or PLA2G12A or PLA2G5 or PLA2G2F or PLA2G6 or PLA2G4E or PLA2G2A or PLA2G4B
   Evidence: PMID 9272153, 9417066

49. Sphingomyelin Synthase, Formation of Sm (D18:1/14:0), EC 2.7.8.27
   ceramide pool + PC-LD pool → 1,2-diacylglycerol-LD-TAG pool + Sm (D18:1/14:0), Sphingomyelin  (cytosol)
   Genes: SGMS2 or SGMS1

50. Diacylglycerol Phosphate Kinase (Homo Sapiens), EC 2.7.1.107
   1,2-diacylglycerol-LD-TAG pool + ATP ⇌ ADP + H+ + phosphatidate-LD-TAG pool  (cytosol)
   Genes: DGKG or DGKA or DGKD or DGKH or DGKB or DGKQ or DGKZ or DGKE or DGKI

51. Phosphatidate Cytidylyltransferase, EC 2.7.7.41
   CTP + H+ + phosphatidate-LD-TAG pool → CDP-diacylglycerol-LD-PI pool + PPi  (cytosol)
   Genes: CDS2 or CDS1

52. HMR_0607, EC 2.7.7.41
   CDP-diacylglycerol-LD-PI pool + PPi ⇌ CTP + phosphatidate-LD-PI pool  (cytosol)
   Genes: CDS2 or CDS1

53. HMR_0600, EC 3.1.3.4
   H2O + phosphatidate-LD-PI pool → 1,2-diacylglycerol-LD-PI pool + Pi  (cytosol)
   Genes: PLPP1 or LPIN2 or PLPPR2 or PLPPR4 or PLPPR3 or LPIN3 or LPIN1 or PLPP2 or PLPP5 or PLPP3 or PLPP4

54. HMR_0610, EC 2.7.8.11
   CDP-diacylglycerol-LD-PI pool + inositol → CMP + PI pool  (cytosol)
   Genes: CDIPT

55. Formation of 1-Palmitoylglycerophosphoinositol by Phospholipase A2, EC 3.1.1.4
   H2O + PI pool → H+ + R Total 2 Position + 1-Palmitoylglycerophosphoinositol  (cytosol)
   Genes: PLA2G3 or PLA2G4A or PLA2G12A or PLA2G5 or PLA2G2F or PLA2G6 or PLA2G4E or PLA2G2A or PLA2G4B
   Evidence: PMID 1464738

56. Formation of 1-Arachidonoylglycerophosphoinositol by Phospholipase A2, EC 3.1.1.4
   H2O + PI pool → H+ + R Total 2 Position + 1-Arachidonoylglycerophosphoinositol  (cytosol)
   Genes: PLA2G3 or PLA2G4A or PLA2G12A or PLA2G5 or PLA2G2F or PLA2G6 or PLA2G4E or PLA2G2A or PLA2G4B
   Evidence: PMID 1464738

57. Phospholipase D, EC 3.1.4.4
   H2O + PS-LD pool ⇌ H+ + phosphatidate-LD-TAG pool + serine  (cytosol)
   Genes: PLD2
   Evidence: PMID 11182251

58. Sphingomyelin Synthase, Formation of Sm (D18:1/21:0), EC 2.7.8.27
   ceramide pool + PC-LD pool → 1,2-diacylglycerol-LD-TAG pool + Sm (D18:1/21:0), Sphingomyelin  (cytosol)
   Genes: SGMS2 or SGMS1

59. Sphingomyelin Synthase, Formation of Sm (D18:1/22:1), EC 2.7.8.27
   ceramide pool + PC-LD pool → 1,2-diacylglycerol-LD-TAG pool + Sm (D18:1/22:1), Sphingomyelin  (cytosol)
   Genes: SGMS2 or SGMS1

60. Sphingomyelin Synthase, Formation of Sm (D18:1/22:0), EC 2.7.8.27
   ceramide pool + PC-LD pool → 1,2-diacylglycerol-LD-TAG pool + Sm (D18:1/22:0), Sphingomyelin  (cytosol)
   Genes: SGMS2 or SGMS1

61. Sphingomyelin Synthase, Formation of Sm (D18:1/23:0), EC 2.7.8.27
   ceramide pool + PC-LD pool → 1,2-diacylglycerol-LD-TAG pool + Sm (D18:1/23:0), Sphingomyelin  (cytosol)
   Genes: SGMS2 or SGMS1

62. Sphingomyelin Synthase, Formation of Sm (D18:0/24:1), EC 2.7.8.27
   ceramide pool + PC-LD pool → 1,2-diacylglycerol-LD-TAG pool + Sm (D18:0/24:1), Sphingomyelin  (cytosol)
   Genes: SGMS2 or SGMS1

63. Sphingomyelin Synthase, Formation of Sm (D18:0/24:0), EC 2.7.8.27
   ceramide pool + PC-LD pool → 1,2-diacylglycerol-LD-TAG pool + Sm (D18:0/24:0), Sphingomyelin  (cytosol)
   Genes: SGMS2 or SGMS1

64. Sphingomyelin Synthase, Formation of Sm (D18:0/24:0), EC 2.7.8.27
   ceramide pool + PC-LD pool → 1,2-diacylglycerol-LD-TAG pool + Sm (D18:0/25:0), Sphingomyelin  (cytosol)
   Genes: SGMS2 or SGMS1

65. Sphingomyelin Synthase, Formation of Sm (D18:1/15:0), EC 2.7.8.27
   ceramide pool + PC-LD pool → 1,2-diacylglycerol-LD-TAG pool + Sm (D18:1/15:0), Sphingomyelin  (cytosol)
   Genes: SGMS2 or SGMS1

66. Sphingomyelin Synthase, Formation of Sm (D18:1/16:1), EC 2.7.8.27
   ceramide pool + PC-LD pool → 1,2-diacylglycerol-LD-TAG pool + Sm (D18:1/16:1), Sphingomyelin  (cytosol)
   Genes: SGMS2 or SGMS1

67. Sphingomyelin Synthase, Formation of Sm (D18:1/16:0), EC 2.7.8.27
   ceramide pool + PC-LD pool → 1,2-diacylglycerol-LD-TAG pool + Sm (D18:1/16:0), Sphingomyelin  (cytosol)
   Genes: SGMS2 or SGMS1

68. Sphingomyelin Synthase, Formation of Sm (D18:1/17:0), EC 2.7.8.27
   ceramide pool + PC-LD pool → 1,2-diacylglycerol-LD-TAG pool + Sm (D18:1/17:0), Sphingomyelin  (cytosol)
   Genes: SGMS2 or SGMS1

69. Sphingomyelin Synthase, Formation of Sm (D18:1/18:0), EC 2.7.8.27
   ceramide pool + PC-LD pool → 1,2-diacylglycerol-LD-TAG pool + Sm (D18:1/18:0), Sphingomyelin  (cytosol)
   Genes: SGMS2 or SGMS1

70. Sphingomyelin Synthase, Formation of Sm (D18:1/18:1), EC 2.7.8.27
   ceramide pool + PC-LD pool → 1,2-diacylglycerol-LD-TAG pool + Sm (D18:1/18:1), Sphingomyelin  (cytosol)
   Genes: SGMS2 or SGMS1

71. Sphingomyelin Synthase, Formation of Sm (D18:1/20:1), EC 2.7.8.27
   ceramide pool + PC-LD pool → 1,2-diacylglycerol-LD-TAG pool + Sm (D18:1/20:1), Sphingomyelin  (cytosol)
   Genes: SGMS2 or SGMS1

72. Sphingomyelin Synthase, Formation of Sm (D18:1/20:0), EC 2.7.8.27
   ceramide pool + PC-LD pool → 1,2-diacylglycerol-LD-TAG pool + Sm (D18:1/20:0), Sphingomyelin  (cytosol)
   Genes: SGMS2 or SGMS1

73. Formation of 1-Myristoylglycerophosphocholine by Phospholipase A2, EC 3.1.1.4
   H2O + PC-LD pool → H+ + R Total 2 Position + 1-Myristoylglycerophosphocholine  (cytosol)
   Genes: PLA2G3 or PLA2G4A or PLA2G12A or PLA2G5 or PLA2G2F or PLA2G6 or PLA2G4E or PLA2G2A or PLA2G4B
   Evidence: PMID 19570538, 18220755

74. Formation of 1-Oleoylglycerophosphocholine (Delta 9) by Phospholipase A2, EC 3.1.1.4
   H2O + PC-LD pool → H+ + R Total 2 Position + 1-Oleoylglycerophosphocholine (Delta 9)  (cytosol)
   Genes: PLA2G3 or PLA2G4A or PLA2G12A or PLA2G5 or PLA2G2F or PLA2G6 or PLA2G4E or PLA2G2A or PLA2G4B
   Evidence: PMID 19570538, 18220755

75. Formation of 1-Palmitoleoylglycerophosphocholine (Delta 9) by Phospholipase A2, EC 3.1.1.4
   H2O + PC-LD pool → H+ + R Total 2 Position + 1-Palmitoleoylglycerophosphocholine (Delta 9)  (cytosol)
   Genes: PLA2G3 or PLA2G4A or PLA2G12A or PLA2G5 or PLA2G2F or PLA2G6 or PLA2G4E or PLA2G2A or PLA2G4B
   Evidence: PMID 19570538, 18220755

76. Formation of 1-Palmitoylglycerophosphocholine by Phospholipase A2, EC 3.1.1.4
   H2O + PC-LD pool → H+ + R Total 2 Position + 1-Palmitoylglycerophosphocholine  (cytosol)
   Genes: PLA2G3 or PLA2G4A or PLA2G12A or PLA2G5 or PLA2G2F or PLA2G6 or PLA2G4E or PLA2G2A or PLA2G4B
   Evidence: PMID 19570538, 18220755

77. Formation of 1-Stearoylglycerophosphocholine by Phospholipase A2, EC 3.1.1.4
   H2O + PC-LD pool → H+ + R Total 2 Position + 1-Stearoylglycerophosphocholine  (cytosol)
   Genes: PLA2G3 or PLA2G4A or PLA2G12A or PLA2G5 or PLA2G2F or PLA2G6 or PLA2G4E or PLA2G2A or PLA2G4B
   Evidence: PMID 19570538, 18220755

78. Formation of 2-Linoleoylglycerophosphocholine by Phospholipase A2, EC 3.1.1.4
   H2O + PC-LD pool → H+ + R Total 2 Position + 2-Linoleoylglycerophosphocholine  (cytosol)
   Genes: PLA2G3 or PLA2G4A or PLA2G12A or PLA2G5 or PLA2G2F or PLA2G6 or PLA2G4E or PLA2G2A or PLA2G4B
   Evidence: PMID 19570538, 18220755

79. Formation of 2-Oleoylglycerophosphocholine by Phospholipase A2, EC 3.1.1.4
   H2O + PC-LD pool → H+ + R Total 2 Position + 2-Oleoylglycerophosphocholine  (cytosol)
   Genes: PLA2G3 or PLA2G4A or PLA2G12A or PLA2G5 or PLA2G2F or PLA2G6 or PLA2G4E or PLA2G2A or PLA2G4B
   Evidence: PMID 19570538, 18220755

80. Formation of 2-Palmitoylglycerophosphocholine by Phospholipase A2, EC 3.1.1.4
   H2O + PC-LD pool → H+ + R Total 2 Position + 2-Palmitoylglycerophosphocholine  (cytosol)
   Genes: PLA2G3 or PLA2G4A or PLA2G12A or PLA2G5 or PLA2G2F or PLA2G6 or PLA2G4E or PLA2G2A or PLA2G4B
   Evidence: PMID 19570538, 18220755

81. Formation of 2-Stearoylglycerophosphocholine by Phospholipase A2, EC 3.1.1.4
   H2O + PC-LD pool → H+ + R Total 2 Position + 2-Stearoylglycerophosphocholine  (cytosol)
   Genes: PLA2G3 or PLA2G4A or PLA2G12A or PLA2G5 or PLA2G2F or PLA2G6 or PLA2G4E or PLA2G2A or PLA2G4B
   Evidence: PMID 19570538, 18220755

82. Formation of 1-Pentadecanoylglycerophosphocholine, Sn1-Lpc (15:0) by Phospholipase A2, EC 3.1.1.4
   H2O + PC-LD pool → H+ + R Total 2 Position + 1-Pentadecanoylglycerophosphocholine, Sn1-Lpc (15:0)  (cytosol)
   Genes: PLA2G3 or PLA2G4A or PLA2G12A or PLA2G5 or PLA2G2F or PLA2G6 or PLA2G4E or PLA2G2A or PLA2G4B
   Evidence: PMID 19570538, 18220755

83. Formation of 1-Arachidonoyl-Glycero-3-Phosphocholine by Phospholipase A2, EC 3.1.1.4
   H2O + PC-LD pool → H+ + R Total 2 Position + 1-Arachidonoyl-Glycero-3-Phosphocholine  (cytosol)
   Genes: PLA2G3 or PLA2G4A or PLA2G12A or PLA2G5 or PLA2G2F or PLA2G6 or PLA2G4E or PLA2G2A or PLA2G4B
   Evidence: PMID 19570538, 18220755

84. Formation of 1-Octadeca-Trienoylglycerophosphocholine, Sn1-Lpc (18:3, Delta 9, 12, 15) by Phospholipase A2, EC 3.1.1.4
   H2O + PC-LD pool → H+ + R Total 2 Position + 1-Octadeca-Trienoylglycerophosphocholine, Sn1-Lpc (18:3, Delta 9, 12, 15)  (cytosol)
   Genes: PLA2G3 or PLA2G4A or PLA2G12A or PLA2G5 or PLA2G2F or PLA2G6 or PLA2G4E or PLA2G2A or PLA2G4B
   Evidence: PMID 19570538, 18220755

85. Formation of 1-Octadeca-Trienoylglycerophosphocholine, Sn1-Lpc (18:3, Delta 6, 9, 12) by Phospholipase A2, EC 3.1.1.4
   H2O + PC-LD pool → H+ + R Total 2 Position + 1-Octadeca-Trienoylglycerophosphocholine, Sn1-Lpc (18:3, Delta 6, 9, 12)  (cytosol)
   Genes: PLA2G3 or PLA2G4A or PLA2G12A or PLA2G5 or PLA2G2F or PLA2G6 or PLA2G4E or PLA2G2A or PLA2G4B
   Evidence: PMID 19570538, 18220755

86. Formation of 1-NoNADecanoylglycerophosphocholine, Sn1-Lpc (19:0) by Phospholipase A2, EC 3.1.1.4
   H2O + PC-LD pool → H+ + R Total 2 Position + 1-Nonadecanoylglycerophosphocholine, Sn1-Lpc (19:0)  (cytosol)
   Genes: PLA2G3 or PLA2G4A or PLA2G12A or PLA2G5 or PLA2G2F or PLA2G6 or PLA2G4E or PLA2G2A or PLA2G4B
   Evidence: PMID 19570538, 18220755

87. Formation of 1-Eicosenoylglycerophosphocholine (Delta 11) , Sn1-Lpc (20:1) by Phospholipase A2, EC 3.1.1.4
   H2O + PC-LD pool → H+ + R Total 2 Position + 1-Eicosenoylglycerophosphocholine (Delta 11) ,Sn1-Lpc (20:1)  (cytosol)
   Genes: PLA2G3 or PLA2G4A or PLA2G12A or PLA2G5 or PLA2G2F or PLA2G6 or PLA2G4E or PLA2G2A or PLA2G4B
   Evidence: PMID 19570538, 18220755

88. Formation of 1-Eicosatetraenoylglycerophosphocholine (Delta 8, 11, 14, 17), Sn1-Lpc (20:4) by Phospholipase A2, EC 3.1.1.4
   H2O + PC-LD pool → H+ + R Total 2 Position + 1-Eicosatetraenoylglycerophosphocholine (Delta 8, 11, 14, 17), Sn1-Lpc (20:4)  (cytosol)
   Genes: PLA2G3 or PLA2G4A or PLA2G12A or PLA2G5 or PLA2G2F or PLA2G6 or PLA2G4E or PLA2G2A or PLA2G4B
   Evidence: PMID 19570538, 18220755

89. Formation of 1-Eicosapentenoylglycerophosphocholine (Delta 5, 8, 11, 14, 17), Sn1-Lpc (20:5) by Phospholipase A2, EC 3.1.1.4
   H2O + PC-LD pool → H+ + R Total 2 Position + 1-Eicosapentenoylglycerophosphocholine (Delta 5, 8, 11, 14, 17), Sn1-Lpc (20:5)  (cytosol)
   Genes: PLA2G3 or PLA2G4A or PLA2G12A or PLA2G5 or PLA2G2F or PLA2G6 or PLA2G4E or PLA2G2A or PLA2G4B
   Evidence: PMID 19570538, 18220755

90. Formation of 1-Docosatetraenoylglycerophosphocholine (Delta 7, 10, 13, 16), Sn1-Lpc (22:4) by Phospholipase A2, EC 3.1.1.4
   H2O + PC-LD pool → H+ + R Total 2 Position + 1-Docosatetraenoylglycerophosphocholine (Delta 7, 10, 13, 16), Sn1-Lpc (22:4)  (cytosol)
   Genes: PLA2G3 or PLA2G4A or PLA2G12A or PLA2G5 or PLA2G2F or PLA2G6 or PLA2G4E or PLA2G2A or PLA2G4B
   Evidence: PMID 19570538, 18220755

91. Formation of 1-Docosapentenoylglycerophosphocholine (Delta 7, 10, 13, 16, 19), Sn1-Lpc (22:5)-W3 by Phospholipase A2, EC 3.1.1.4
   H2O + PC-LD pool → H+ + R Total 2 Position + 1-Docosapentenoylglycerophosphocholine (Delta 7, 10, 13, 16, 19), Sn1-Lpc (22:5)-W3  (cytosol)
   Genes: PLA2G3 or PLA2G4A or PLA2G12A or PLA2G5 or PLA2G2F or PLA2G6 or PLA2G4E or PLA2G2A or PLA2G4B
   Evidence: PMID 19570538, 18220755

92. Formation of 1-Docosapentenoylglycerophosphocholine (Delta 4, 7, 10, 13, 16), Sn1-Lpc (22:5)-W6 by Phospholipase A2, EC 3.1.1.4
   H2O + PC-LD pool → H+ + R Total 2 Position + 1-Docosapentenoylglycerophosphocholine (Delta 4, 7, 10, 13, 16), Sn1-Lpc (22:5)-W6  (cytosol)
   Genes: PLA2G3 or PLA2G4A or PLA2G12A or PLA2G5 or PLA2G2F or PLA2G6 or PLA2G4E or PLA2G2A or PLA2G4B
   Evidence: PMID 19570538, 18220755

93. Formation of 1-Docosahexenoylglycerophosphocholine (Delta 4, 7, 10, 13, 16, 19), Sn1-Lpc (22:6) by Phospholipase A2, EC 3.1.1.4
   H2O + PC-LD pool → H+ + R Total 2 Position + 1-Docosahexenoylglycerophosphocholine (Delta 4, 7, 10, 13, 16, 19), Sn1-Lpc (22:6)  (cytosol)
   Genes: PLA2G3 or PLA2G4A or PLA2G12A or PLA2G5 or PLA2G2F or PLA2G6 or PLA2G4E or PLA2G2A or PLA2G4B
   Evidence: PMID 19570538, 18220755

Subsystem: Glycerophospholipid metabolism